One subsystem of model_modified (SysBioChalmers/EnzymeConstrained_humanModels), a genome-scale metabolic model of Homo sapiens: 1785 reactions and 360 genes (part 6 of 9).

- kynurenine [extracellular] <-> kynurenine [cytosol]. Transport of L-Kynurenine, encoded by SLC43A1 or SLC43A2.
- phenylalanine [cytosol] + kynurenine [extracellular] <-> kynurenine [cytosol] + phenylalanine [extracellular]. Transport of L-Kynurenine, encoded by SLC7A8.
- Na+ [extracellular] + phenylalanine [extracellular] + tryptophan [cytosol] -> Na+ [cytosol] + phenylalanine [cytosol] + tryptophan [extracellular]. HMR_5682, encoded by SLC7A6. PMID 14770309, 14770310.
- Na+ [extracellular] + phenylalanine [cytosol] + tryptophan [extracellular] -> Na+ [cytosol] + phenylalanine [extracellular] + tryptophan [cytosol]. HMR_5667, encoded by SLC7A6 or SLC7A5. PMID 14770309, 14770310.
- Na+ [extracellular] + phenylalanine [extracellular] + tyrosine [cytosol] -> Na+ [cytosol] + phenylalanine [cytosol] + tyrosine [extracellular]. HMR_5683, encoded by SLC7A6. PMID 14770309, 14770310.
- Na+ [extracellular] + phenylalanine [cytosol] + tyrosine [extracellular] -> Na+ [cytosol] + phenylalanine [extracellular] + tyrosine [cytosol]. HMR_5698, encoded by SLC7A6. PMID 14770309, 14770310.
- Na+ [extracellular] + phenylalanine [extracellular] + proline [cytosol] -> Na+ [cytosol] + phenylalanine [cytosol] + proline [extracellular]. HMR_5686, encoded by SLC7A6. PMID 14770309, 14770310.
- Na+ [extracellular] + phenylalanine [cytosol] + proline [extracellular] -> Na+ [cytosol] + phenylalanine [extracellular] + proline [cytosol]. HMR_5743, encoded by SLC7A6. PMID 14770309, 14770310.
- Na+ [extracellular] + phenylalanine [extracellular] + valine [cytosol] -> Na+ [cytosol] + phenylalanine [cytosol] + valine [extracellular]. HMR_5688, encoded by SLC7A6. PMID 14770309, 14770310.
- Na+ [extracellular] + phenylalanine [cytosol] + valine [extracellular] -> Na+ [cytosol] + phenylalanine [extracellular] + valine [cytosol]. HMR_5773, encoded by SLC7A6. PMID 14770309, 14770310.
- Na+ [extracellular] + phenylalanine [extracellular] + threonine [cytosol] -> Na+ [cytosol] + phenylalanine [cytosol] + threonine [extracellular]. HMR_5689, encoded by SLC7A6. PMID 14770309, 14770310.
- Na+ [extracellular] + phenylalanine [cytosol] + threonine [extracellular] -> Na+ [cytosol] + phenylalanine [extracellular] + threonine [cytosol]. HMR_5788, encoded by SLC7A6. PMID 14770309, 14770310.
- lysine [cytosol] + Na+ [extracellular] + phenylalanine [extracellular] -> lysine [extracellular] + Na+ [cytosol] + phenylalanine [cytosol]. HMR_5857, encoded by SLC7A6. PMID 14770309, 14770310.
- arginine [cytosol] + Na+ [extracellular] + phenylalanine [extracellular] -> arginine [extracellular] + Na+ [cytosol] + phenylalanine [cytosol]. HMR_5858, encoded by SLC7A6. PMID 14770309, 14770310.
- Na+ [extracellular] + ornithine [cytosol] + phenylalanine [extracellular] -> Na+ [cytosol] + ornithine [extracellular] + phenylalanine [cytosol]. HMR_5859, encoded by SLC7A6. PMID 14770309, 14770310.
- histidine [cytosol] + Na+ [extracellular] + phenylalanine [extracellular] -> histidine [extracellular] + Na+ [cytosol] + phenylalanine [cytosol]. HMR_5860, encoded by SLC7A6. PMID 14770309, 14770310.
- H+ [cytosol] + histidine [extracellular] + Na+ [extracellular] -> H+ [extracellular] + histidine [cytosol] + Na+ [cytosol]. HMR_6384, encoded by SLC38A2 or SLC6A14. PMID 12845534.
- glycine [extracellular] + histidine [cytosol] + Na+ [extracellular] -> glycine [cytosol] + histidine [extracellular] + Na+ [cytosol]. HMR_5830, encoded by SLC7A6. PMID 14770309, 14770310.
- arginine [cytosol] + histidine [extracellular] + Na+ [extracellular] -> arginine [extracellular] + histidine [cytosol] + Na+ [cytosol]. Transport of L-Histidine by Y+Lat1 Or Y+Lat2 Transporters, encoded by (SLC7A6 and SLC3A2) or (SLC7A7 and SLC3A2). PMID 11546643, 18195088.
- alanine [extracellular] + histidine [cytosol] + Na+ [extracellular] -> alanine [cytosol] + histidine [extracellular] + Na+ [cytosol]. HMR_5835, encoded by SLC7A6. PMID 14770309, 14770310.
- arginine [cytosol] + H+ [extracellular] + histidine [extracellular] -> arginine [extracellular] + H+ [cytosol] + histidine [cytosol]. Transport of Histidine by Y+Lat1 Or Y+Lat2 with Symporter of H, encoded by (SLC7A6 and SLC3A2) or (SLC7A7 and SLC3A2). PMID 11546643, 18195088.
- glutamine [extracellular] + histidine [cytosol] + Na+ [extracellular] -> glutamine [cytosol] + histidine [extracellular] + Na+ [cytosol]. HMR_5840, encoded by SLC7A6. PMID 14770309, 14770310.
- histidine [cytosol] + Na+ [extracellular] + serine [extracellular] -> histidine [extracellular] + Na+ [cytosol] + serine [cytosol]. HMR_5845, encoded by SLC7A6. PMID 14770309, 14770310.
- serine [cytosol] + tyrosine [extracellular] <-> serine [extracellular] + tyrosine [cytosol]. HMR_5503, encoded by SLC7A5. PMID 14770309, 14770310.
- serine [cytosol] + valine [extracellular] <-> serine [extracellular] + valine [cytosol]. HMR_5508, encoded by SLC7A5. PMID 14770309, 14770310.
- serine [cytosol] + threonine [extracellular] <-> serine [extracellular] + threonine [cytosol]. HMR_5509, encoded by SLC7A5. PMID 14770309, 14770310.
- Na+ [extracellular] + serine [extracellular] + tryptophan [cytosol] -> Na+ [cytosol] + serine [cytosol] + tryptophan [extracellular]. HMR_5636, encoded by SLC7A6 or SLC7A5. PMID 14770309, 14770310.
- Na+ [extracellular] + serine [cytosol] + tryptophan [extracellular] -> Na+ [cytosol] + serine [extracellular] + tryptophan [cytosol]. HMR_5665, encoded by SLC7A6 or SLC7A5. PMID 14770309, 14770310.
- Na+ [extracellular] + serine [extracellular] + tyrosine [cytosol] -> Na+ [cytosol] + serine [cytosol] + tyrosine [extracellular]. HMR_5638, encoded by SLC7A6 or SLC7A5. PMID 14770309, 14770310.
- Na+ [extracellular] + serine [cytosol] + tyrosine [extracellular] -> Na+ [cytosol] + serine [extracellular] + tyrosine [cytosol]. HMR_5695, encoded by SLC7A6. PMID 14770309, 14770310.
- Na+ [extracellular] + proline [cytosol] + serine [extracellular] -> Na+ [cytosol] + proline [extracellular] + serine [cytosol]. HMR_5641, encoded by SLC7A6 or SLC7A5. PMID 14770309, 14770310.
- proline [cytosol] + tryptophan [extracellular] <-> proline [extracellular] + tryptophan [cytosol]. HMR_5527, encoded by SLC7A5 or ABCA1. PMID 14770309, 14770310.
- proline [cytosol] + tyrosine [extracellular] <-> proline [extracellular] + tyrosine [cytosol]. HMR_5544, encoded by SLC7A5. PMID 14770309, 14770310.
- proline [cytosol] + valine [extracellular] <-> proline [extracellular] + valine [cytosol]. HMR_5564, encoded by SLC7A5. PMID 14770309, 14770310.
- proline [cytosol] + threonine [extracellular] <-> proline [extracellular] + threonine [cytosol]. HMR_5565, encoded by SLC7A5. PMID 14770309, 14770310.
- Na+ [extracellular] + proline [extracellular] + serine [cytosol] -> Na+ [cytosol] + proline [cytosol] + serine [extracellular]. HMR_5740, encoded by SLC7A6. PMID 14770309, 14770310.
- methionine [extracellular] + Na+ [extracellular] + proline [cytosol] -> methionine [cytosol] + Na+ [cytosol] + proline [extracellular]. HMR_5656, encoded by SLC7A6 or SLC7A5. PMID 14770309, 14770310.
- methionine [cytosol] + Na+ [extracellular] + proline [extracellular] -> methionine [extracellular] + Na+ [cytosol] + proline [cytosol]. HMR_5741, encoded by SLC7A6. PMID 14770309, 14770310.
- methionine [extracellular] + Na+ [extracellular] + valine [cytosol] -> methionine [cytosol] + Na+ [cytosol] + valine [extracellular]. HMR_5658, encoded by SLC7A6 or SLC7A5. PMID 14770309, 14770310.
- methionine [cytosol] + Na+ [extracellular] + valine [extracellular] -> methionine [extracellular] + Na+ [cytosol] + valine [cytosol]. HMR_5771, encoded by SLC7A6. PMID 14770309, 14770310.
- methionine [extracellular] + Na+ [extracellular] + threonine [cytosol] -> methionine [cytosol] + Na+ [cytosol] + threonine [extracellular]. HMR_5659, encoded by SLC7A6 or SLC7A5. PMID 14770309, 14770310.
- methionine [cytosol] + Na+ [extracellular] + threonine [extracellular] -> methionine [extracellular] + Na+ [cytosol] + threonine [cytosol]. HMR_5786, encoded by SLC7A6. PMID 14770309, 14770310.
- lysine [cytosol] + methionine [extracellular] + Na+ [extracellular] -> lysine [extracellular] + methionine [cytosol] + Na+ [cytosol]. HMR_5847, encoded by SLC7A6. PMID 14770309, 14770310.
- arginine [cytosol] + methionine [extracellular] + Na+ [extracellular] -> arginine [extracellular] + methionine [cytosol] + Na+ [cytosol]. HMR_5848, encoded by SLC7A6. PMID 14770309, 14770310.
- methionine [extracellular] + Na+ [extracellular] + ornithine [cytosol] -> methionine [cytosol] + Na+ [cytosol] + ornithine [extracellular]. HMR_5849, encoded by SLC7A6. PMID 14770309, 14770310.
- histidine [cytosol] + methionine [extracellular] + Na+ [extracellular] -> histidine [extracellular] + methionine [cytosol] + Na+ [cytosol]. HMR_5850, encoded by SLC7A6. PMID 14770309, 14770310.
- citrulline [cytosol] + methionine [extracellular] + Na+ [extracellular] -> citrulline [extracellular] + methionine [cytosol] + Na+ [cytosol]. HMR_5851, encoded by SLC7A6. PMID 14770309, 14770310.
- arginine [cytosol] + H+ [extracellular] + methionine [extracellular] -> arginine [extracellular] + H+ [cytosol] + methionine [cytosol]. Transport of Methionine by Y+Lat1 Or Y+Lat2 with Symporter of H, encoded by (SLC7A6 and SLC3A2) or (SLC7A7 and SLC3A2). PMID 11546643, 18195088.
- threonine [cytosol] + tryptophan [extracellular] <-> threonine [extracellular] + tryptophan [cytosol]. HMR_5530, encoded by SLC7A5 or ABCA1. PMID 14770309, 14770310.
- threonine [extracellular] -> threonine [cytosol]. HMR_5091, encoded by (SLC7A8 and SLC3A2) or SLC7A2 or SLC7A5 or SLC36A1 or SLC7A1 or SLC43A1 or SLC7A7 or SLC43A2. PMID 12930836, 16288981, 911815, 10049700, 10574970, 11389679, 11557028, 11564694, 12824232, 14574404.
- threonine [cytosol] + tyrosine [extracellular] <-> threonine [extracellular] + tyrosine [cytosol]. HMR_5547, encoded by SLC7A5. PMID 14770309, 14770310.
- Na+ [extracellular] + threonine [extracellular] -> Na+ [cytosol] + threonine [cytosol]. HMR_5326, encoded by SLC6A15 or SLC38A2 or SLC6A14. PMID 12845534, 10823827, 11452978, 15632147.
- threonine [cytosol] + valine [extracellular] <-> threonine [extracellular] + valine [cytosol]. HMR_5572, encoded by SLC7A5. PMID 14770309, 14770310.
- Na+ [extracellular] + serine [cytosol] + threonine [extracellular] -> Na+ [cytosol] + serine [extracellular] + threonine [cytosol]. HMR_5785, encoded by SLC7A6 or SLC1A5 or SLC1A4. PMID 14770309, 14770310.
- Na+ [extracellular] + serine [extracellular] + valine [cytosol] -> Na+ [cytosol] + serine [cytosol] + valine [extracellular]. HMR_5643, encoded by SLC7A6 or SLC7A5. PMID 14770309, 14770310.
- Na+ [extracellular] + serine [cytosol] + valine [extracellular] -> Na+ [cytosol] + serine [extracellular] + valine [cytosol]. HMR_5770, encoded by SLC7A6. PMID 14770309, 14770310.
- Na+ [extracellular] + serine [extracellular] + threonine [cytosol] -> Na+ [cytosol] + serine [cytosol] + threonine [extracellular]. HMR_5644, encoded by SLC7A6 or SLC1A5 or SLC1A4. PMID 14770309, 14770310.
- Na+ [extracellular] + threonine [extracellular] + tryptophan [cytosol] -> Na+ [cytosol] + threonine [cytosol] + tryptophan [extracellular]. HMR_5787, encoded by SLC7A6. PMID 14770309, 14770310.
- Na+ [extracellular] + threonine [cytosol] + tryptophan [extracellular] -> Na+ [cytosol] + threonine [extracellular] + tryptophan [cytosol]. HMR_5674, encoded by SLC7A6 or SLC7A5. PMID 14770309, 14770310.
- Na+ [extracellular] + threonine [extracellular] + tyrosine [cytosol] -> Na+ [cytosol] + threonine [cytosol] + tyrosine [extracellular]. HMR_5789, encoded by SLC7A6. PMID 14770309, 14770310.
- Na+ [extracellular] + threonine [cytosol] + tyrosine [extracellular] -> Na+ [cytosol] + threonine [extracellular] + tyrosine [cytosol]. HMR_5704, encoded by SLC7A6. PMID 14770309, 14770310.
- Na+ [extracellular] + proline [cytosol] + threonine [extracellular] -> Na+ [cytosol] + proline [extracellular] + threonine [cytosol]. HMR_5792, encoded by SLC7A6. PMID 14770309, 14770310.
- Na+ [extracellular] + proline [extracellular] + tryptophan [cytosol] -> Na+ [cytosol] + proline [cytosol] + tryptophan [extracellular]. HMR_5742, encoded by SLC7A6. PMID 14770309, 14770310.
- Na+ [extracellular] + proline [cytosol] + tryptophan [extracellular] -> Na+ [cytosol] + proline [extracellular] + tryptophan [cytosol]. HMR_5671, encoded by SLC7A6 or SLC7A5. PMID 14770309, 14770310.
- Na+ [extracellular] + proline [extracellular] + tyrosine [cytosol] -> Na+ [cytosol] + proline [cytosol] + tyrosine [extracellular]. HMR_5744, encoded by SLC7A6. PMID 14770309, 14770310.
- Na+ [extracellular] + proline [cytosol] + tyrosine [extracellular] -> Na+ [cytosol] + proline [extracellular] + tyrosine [cytosol]. HMR_5701, encoded by SLC7A6. PMID 14770309, 14770310.
- Na+ [extracellular] + proline [extracellular] + valine [cytosol] -> Na+ [cytosol] + proline [cytosol] + valine [extracellular]. HMR_5748, encoded by SLC7A6. PMID 14770309, 14770310.
- Na+ [extracellular] + proline [cytosol] + valine [extracellular] -> Na+ [cytosol] + proline [extracellular] + valine [cytosol]. HMR_5777, encoded by SLC7A6. PMID 14770309, 14770310.
- Na+ [extracellular] + proline [extracellular] + threonine [cytosol] -> Na+ [cytosol] + proline [cytosol] + threonine [extracellular]. HMR_5749, encoded by SLC7A6. PMID 14770309, 14770310.
- H+ [lysosome] + proline [lysosome] <-> H+ [cytosol] + proline [cytosol]. Transport of L-Proline   via Proton Symport, Reversible, Lysosomal (EC 1.14.11.2), encoded by SLC36A1. PMID 11390972, 11959859.
- aspartate [extracellular] + Na+ [extracellular] + proline [cytosol] -> aspartate [cytosol] + Na+ [cytosol] + proline [extracellular]. Aspartate Intake by System Asct-1 Transporter, encoded by SLC1A4. PMID 14502423, 11824937.
- lysine [cytosol] + Na+ [extracellular] + proline [extracellular] -> lysine [extracellular] + Na+ [cytosol] + proline [cytosol]. HMR_5877, encoded by SLC7A6. PMID 14770309, 14770310.
- glutamate [extracellular] + Na+ [extracellular] + proline [cytosol] -> glutamate [cytosol] + Na+ [cytosol] + proline [extracellular]. Glutamate Intake by System Asct-1 Transporter, encoded by SLC1A4. PMID 14502423, 11824937.
- cystine [extracellular] + glutamate [cytosol] -> cystine [cytosol] + glutamate [extracellular]. HMR_4931, encoded by SLC7A11 and SLC3A2. PMID 14770309, 14770310.
- glutamate [extracellular] + H+ [extracellular] + K+ [cytosol] + 3 Na+ [extracellular] -> glutamate [cytosol] + H+ [cytosol] + K+ [extracellular] + 3 Na+ [cytosol]. HMR_4932, encoded by SLC1A3. PMID 14530974.
- aspartate [mitochondria] + glutamate [cytosol] + H+ [inner mitochondria] -> aspartate [cytosol] + glutamate [mitochondria] + H+ [mitochondria]. HMR_3825, encoded by SLC25A13 or SLC25A12. PMID 14598172, 18406340.
- glutamate [cytosol] + H+ [cytosol] -> glutamate [mitochondria] + H+ [mitochondria]. HMR_5122, encoded by SLC25A22. PMID 14598172, 8132483.
- glutamate [extracellular] + Na+ [extracellular] -> glutamate [cytosol] + Na+ [cytosol]. HMR_5330, encoded by SLC1A3 or SLC25A20. PMID 10823827.
- arginine [cytosol] + Na+ [extracellular] + proline [extracellular] -> arginine [extracellular] + Na+ [cytosol] + proline [cytosol]. HMR_5878, encoded by SLC7A6. PMID 14770309, 14770310.
- Na+ [extracellular] + ornithine [cytosol] + proline [extracellular] -> Na+ [cytosol] + ornithine [extracellular] + proline [cytosol]. HMR_5879, encoded by SLC7A6. PMID 14770309, 14770310.
- histidine [cytosol] + Na+ [extracellular] + proline [extracellular] -> histidine [extracellular] + Na+ [cytosol] + proline [cytosol]. HMR_5880, encoded by SLC7A6. PMID 14770309, 14770310.
- citrulline [cytosol] + Na+ [extracellular] + proline [extracellular] -> citrulline [extracellular] + Na+ [cytosol] + proline [cytosol]. HMR_5881, encoded by SLC7A6. PMID 14770309, 14770310.
- H+ [extracellular] + proline [extracellular] -> H+ [cytosol] + proline [cytosol]. HMR_6373, encoded by SLC36A1 or SLC36A4. PMID 12748860.
- Na+ [extracellular] + threonine [extracellular] + valine [cytosol] -> Na+ [cytosol] + threonine [cytosol] + valine [extracellular]. HMR_5794, encoded by SLC7A6. PMID 14770309, 14770310.
- Na+ [extracellular] + threonine [cytosol] + valine [extracellular] -> Na+ [cytosol] + threonine [extracellular] + valine [cytosol]. HMR_5779, encoded by SLC7A6. PMID 14770309, 14770310.
- lysine [cytosol] + Na+ [extracellular] + threonine [extracellular] -> lysine [extracellular] + Na+ [cytosol] + threonine [cytosol]. HMR_5892, encoded by SLC7A6. PMID 14770309, 14770310.
- arginine [cytosol] + Na+ [extracellular] + threonine [extracellular] -> arginine [extracellular] + Na+ [cytosol] + threonine [cytosol]. HMR_5893, encoded by SLC7A6. PMID 14770309, 14770310.
- Na+ [extracellular] + ornithine [cytosol] + threonine [extracellular] -> Na+ [cytosol] + ornithine [extracellular] + threonine [cytosol]. HMR_5894, encoded by SLC7A6. PMID 14770309, 14770310.
- histidine [cytosol] + Na+ [extracellular] + threonine [extracellular] -> histidine [extracellular] + Na+ [cytosol] + threonine [cytosol]. HMR_5895, encoded by SLC7A6. PMID 14770309, 14770310.
- citrulline [cytosol] + Na+ [extracellular] + threonine [extracellular] -> citrulline [extracellular] + Na+ [cytosol] + threonine [cytosol]. HMR_5896, encoded by SLC7A6. PMID 14770309, 14770310.
- valine [cytosol] <-> valine [extracellular]. HMR_5089, encoded by (SLC7A8 and SLC3A2) or SLC7A2 or SLC7A5 or SLC36A1 or SLC7A1 or SLC43A1 or SLC7A7 or SLC43A2. PMID 12930836, 16288981, 911815, 10049700, 10574970, 11389679, 11557028, 11564694, 12824232, 14574404.
- Na+ [extracellular] + valine [extracellular] -> Na+ [cytosol] + valine [cytosol]. HMR_5314, encoded by SLC6A15 or SLC6A14. PMID 12930836, 17322374.
- tryptophan [cytosol] + valine [extracellular] <-> tryptophan [extracellular] + valine [cytosol]. HMR_5529, encoded by SLC7A5 or ABCA1. PMID 14770309, 14770310.
- tryptophan [cytosol] <-> tryptophan [extracellular]. HMR_5080, encoded by (SLC7A8 and SLC3A2) or SLC7A2 or SLC7A5 or SLC36A1 or SLC7A1 or SLC43A1 or SLC7A7 or SLC43A2. PMID 12930836, 16288981, 911815, 10049700, 10574970, 11389679, 11557028, 11564694, 12824232, 14574404.
- tryptophan [cytosol] + tyrosine [extracellular] <-> tryptophan [extracellular] + tyrosine [cytosol]. HMR_5524, encoded by SLC7A5. PMID 14770309, 14770310.
- Na+ [extracellular] + tryptophan [extracellular] + tyrosine [cytosol] -> Na+ [cytosol] + tryptophan [cytosol] + tyrosine [extracellular]. HMR_5668, encoded by SLC7A6 or SLC7A5. PMID 14770309, 14770310.
- Na+ [extracellular] + tryptophan [cytosol] + tyrosine [extracellular] -> Na+ [cytosol] + tryptophan [extracellular] + tyrosine [cytosol]. HMR_5697, encoded by SLC7A6. PMID 14770309, 14770310.
- Na+ [extracellular] + tryptophan [extracellular] + valine [cytosol] -> Na+ [cytosol] + tryptophan [cytosol] + valine [extracellular]. HMR_5673, encoded by SLC7A6 or SLC7A5. PMID 14770309, 14770310.
- Na+ [extracellular] + tryptophan [cytosol] + valine [extracellular] -> Na+ [cytosol] + tryptophan [extracellular] + valine [cytosol]. HMR_5772, encoded by SLC7A6. PMID 14770309, 14770310.
- lysine [cytosol] + Na+ [extracellular] + tryptophan [extracellular] -> lysine [extracellular] + Na+ [cytosol] + tryptophan [cytosol]. HMR_5852, encoded by SLC7A6. PMID 14770309, 14770310.
- tryptophan [cytosol] + 3-hydroxy-L-kynurenine [extracellular] <-> 3-hydroxy-L-kynurenine [cytosol] + tryptophan [extracellular]. Transport of 3-Hydroxy-L-Kynurenine, encoded by SLC7A5.
- arginine [cytosol] + Na+ [extracellular] + tryptophan [extracellular] -> arginine [extracellular] + Na+ [cytosol] + tryptophan [cytosol]. HMR_5853, encoded by SLC7A6. PMID 14770309, 14770310.
- Na+ [extracellular] + ornithine [cytosol] + tryptophan [extracellular] -> Na+ [cytosol] + ornithine [extracellular] + tryptophan [cytosol]. HMR_5854, encoded by SLC7A6. PMID 14770309, 14770310.
- histidine [cytosol] + Na+ [extracellular] + tryptophan [extracellular] -> histidine [extracellular] + Na+ [cytosol] + tryptophan [cytosol]. HMR_5855, encoded by SLC7A6. PMID 14770309, 14770310.
- citrulline [cytosol] + Na+ [extracellular] + tryptophan [extracellular] -> citrulline [extracellular] + Na+ [cytosol] + tryptophan [cytosol]. HMR_5856, encoded by SLC7A6. PMID 14770309, 14770310.
- tyrosine [cytosol] + valine [extracellular] <-> tyrosine [extracellular] + valine [cytosol]. HMR_5546, encoded by SLC7A5. PMID 14770309, 14770310.
- tyrosine [cytosol] <-> tyrosine [extracellular]. HMR_5074, encoded by (SLC7A8 and SLC3A2) or SLC7A2 or SLC7A5 or SLC36A1 or SLC7A1 or SLC43A1 or SLC7A7 or SLC43A2. PMID 12930836, 16288981, 911815, 10049700, 10574970, 11389679, 11557028, 11564694, 12824232, 14574404.
- Na+ [extracellular] + tyrosine [extracellular] + valine [cytosol] -> Na+ [cytosol] + tyrosine [cytosol] + valine [extracellular]. HMR_5703, encoded by SLC7A6. PMID 14770309, 14770310.
- Na+ [extracellular] + tyrosine [cytosol] + valine [extracellular] -> Na+ [cytosol] + tyrosine [extracellular] + valine [cytosol]. HMR_5774, encoded by SLC7A6. PMID 14770309, 14770310.
- lysine [cytosol] + Na+ [extracellular] + tyrosine [extracellular] -> lysine [extracellular] + Na+ [cytosol] + tyrosine [cytosol]. HMR_5862, encoded by SLC7A6. PMID 14770309, 14770310.
- tyrosine [cytosol] + H+ [inner mitochondria] -> H+ [mitochondria] + tyrosine [mitochondria]. HMR_5099, no gene assigned. PMID 12930836, 16288981, 911815, 10049700, 10574970, 11389679, 11557028, 11564694, 12824232, 14574404.
- arginine [cytosol] + Na+ [extracellular] + tyrosine [extracellular] -> arginine [extracellular] + Na+ [cytosol] + tyrosine [cytosol]. HMR_5863, encoded by SLC7A6. PMID 14770309, 14770310.
- Na+ [extracellular] + ornithine [cytosol] + tyrosine [extracellular] -> Na+ [cytosol] + ornithine [extracellular] + tyrosine [cytosol]. HMR_5864, encoded by SLC7A6. PMID 14770309, 14770310.
- histidine [cytosol] + Na+ [extracellular] + tyrosine [extracellular] -> histidine [extracellular] + Na+ [cytosol] + tyrosine [cytosol]. HMR_5865, encoded by SLC7A6. PMID 14770309, 14770310.
- citrulline [cytosol] + Na+ [extracellular] + tyrosine [extracellular] -> citrulline [extracellular] + Na+ [cytosol] + tyrosine [cytosol]. HMR_5866, encoded by SLC7A6. PMID 14770309, 14770310.
- lysine [cytosol] + Na+ [extracellular] + valine [extracellular] -> lysine [extracellular] + Na+ [cytosol] + valine [cytosol]. HMR_5887, encoded by SLC7A6. PMID 14770309, 14770310.
- arginine [cytosol] + Na+ [extracellular] + valine [extracellular] -> arginine [extracellular] + Na+ [cytosol] + valine [cytosol]. HMR_5888, encoded by SLC7A6. PMID 14770309, 14770310.
- Na+ [extracellular] + ornithine [cytosol] + valine [extracellular] -> Na+ [cytosol] + ornithine [extracellular] + valine [cytosol]. HMR_5889, encoded by SLC7A6. PMID 14770309, 14770310.
- histidine [cytosol] + Na+ [extracellular] + valine [extracellular] -> histidine [extracellular] + Na+ [cytosol] + valine [cytosol]. HMR_5890, encoded by SLC7A6. PMID 14770309, 14770310.
- citrulline [cytosol] + Na+ [extracellular] + valine [extracellular] -> citrulline [extracellular] + Na+ [cytosol] + valine [cytosol]. HMR_5891, encoded by SLC7A6. PMID 14770309, 14770310.
- lysine [cytosol] + Na+ [extracellular] + serine [extracellular] -> lysine [extracellular] + Na+ [cytosol] + serine [cytosol]. HMR_5842, encoded by SLC7A6 or SLC7A7. PMID 14770309, 14770310.
- arginine [cytosol] + Na+ [extracellular] + serine [extracellular] -> arginine [extracellular] + Na+ [cytosol] + serine [cytosol]. HMR_5843, encoded by SLC7A6. PMID 14770309, 14770310.
- citrulline [cytosol] + Na+ [extracellular] + serine [extracellular] -> citrulline [extracellular] + Na+ [cytosol] + serine [cytosol]. HMR_5846, encoded by SLC7A6. PMID 14770309, 14770310.
- H+ [extracellular] + serine [extracellular] -> H+ [cytosol] + serine [cytosol]. HMR_6374, encoded by SLC36A1 or SLC36A4. PMID 12748860.
- Na+ [extracellular] + serine [extracellular] -> Na+ [cytosol] + serine [cytosol]. HMR_6375, encoded by SLC6A15 or SLC38A2 or SLC6A14. PMID 12845534, 10823827, 11452978, 15632147.
- H+ [cytosol] + Na+ [extracellular] + serine [extracellular] -> H+ [extracellular] + Na+ [cytosol] + serine [cytosol]. HMR_6381, encoded by SLC38A2 or SLC6A14. PMID 12845534.
- cysteine [extracellular] + histidine [cytosol] + Na+ [extracellular] -> cysteine [cytosol] + histidine [extracellular] + Na+ [cytosol]. HMR_5870, encoded by SLC7A6. PMID 14770309, 14770310.
- histidine [cytosol] + leucine [extracellular] + Na+ [extracellular] -> histidine [extracellular] + leucine [cytosol] + Na+ [cytosol]. HMR_5875, encoded by SLC7A6. PMID 14770309, 14770310.
- asparagine [extracellular] + histidine [cytosol] + Na+ [extracellular] -> asparagine [cytosol] + histidine [extracellular] + Na+ [cytosol]. HMR_5885, encoded by SLC7A6. PMID 14770309, 14770310.
- histidine [cytosol] + homoserine [extracellular] + Na+ [extracellular] -> histidine [extracellular] + homoserine [cytosol] + Na+ [cytosol]. HMR_5900, encoded by SLC7A6. PMID 14770309, 14770310.
- histidine [cytosol] + isoleucine [extracellular] + Na+ [extracellular] -> histidine [extracellular] + isoleucine [cytosol] + Na+ [cytosol]. HMR_5905, encoded by SLC7A6. PMID 14770309, 14770310.
- H+ [cytosol] + histidine [cytosol] + ornithine [mitochondria] -> H+ [mitochondria] + histidine [mitochondria] + ornithine [cytosol]. HMR_6313, encoded by SLC25A15. PMID 14598172.
- histidine [mitochondria] + ornithine [cytosol] + H+ [inner mitochondria] -> H+ [mitochondria] + histidine [cytosol] + ornithine [mitochondria]. HMR_6314, encoded by SLC25A15. PMID 14598172.
- H+ [cytosol] + ornithine [mitochondria] -> H+ [mitochondria] + ornithine [cytosol]. HMR_5105, encoded by SLC25A15. PMID 14598172, 8132483.
- cysteine [extracellular] + Na+ [extracellular] + ornithine [cytosol] -> cysteine [cytosol] + Na+ [cytosol] + ornithine [extracellular]. HMR_5869, encoded by SLC7A6. PMID 14770309, 14770310.
- leucine [extracellular] + Na+ [extracellular] + ornithine [cytosol] -> leucine [cytosol] + Na+ [cytosol] + ornithine [extracellular]. HMR_5874, encoded by SLC7A6. PMID 14770309, 14770310.
- asparagine [extracellular] + Na+ [extracellular] + ornithine [cytosol] -> asparagine [cytosol] + Na+ [cytosol] + ornithine [extracellular]. HMR_5884, encoded by SLC7A6. PMID 14770309, 14770310.
- homoserine [extracellular] + Na+ [extracellular] + ornithine [cytosol] -> homoserine [cytosol] + Na+ [cytosol] + ornithine [extracellular]. HMR_5899, encoded by SLC7A6. PMID 14770309, 14770310.
- lysine [mitochondria] + ornithine [cytosol] + H+ [inner mitochondria] -> H+ [mitochondria] + lysine [cytosol] + ornithine [mitochondria]. HMR_6301, encoded by SLC25A15. PMID 14598172.
- cysteine [extracellular] + lysine [cytosol] + Na+ [extracellular] -> cysteine [cytosol] + lysine [extracellular] + Na+ [cytosol]. HMR_5867, encoded by SLC7A6. PMID 14770309, 14770310.
- homoserine [extracellular] + lysine [cytosol] + Na+ [extracellular] -> homoserine [cytosol] + lysine [extracellular] + Na+ [cytosol]. HMR_5897, encoded by SLC7A6. PMID 14770309, 14770310.
- lysine [cytosol] + ornithine [mitochondria] + H+ [inner mitochondria] -> H+ [mitochondria] + lysine [mitochondria] + ornithine [cytosol]. HMR_6302, encoded by SLC25A15. PMID 14598172.
- H+ [cytosol] + lysine [mitochondria] -> H+ [mitochondria] + lysine [cytosol]. HMR_6321, encoded by SLC25A15. PMID 14598172, 8132483.
- arginine [mitochondria] + ornithine [cytosol] + H+ [inner mitochondria] -> arginine [cytosol] + H+ [mitochondria] + ornithine [mitochondria]. HMR_6307, encoded by SLC25A15. PMID 14598172.
- arginine [cytosol] + glutamine [extracellular] + Na+ [extracellular] -> arginine [extracellular] + glutamine [cytosol] + Na+ [cytosol]. HMR_5838, encoded by SLC7A6. PMID 14770309, 14770310.
- arginine [cytosol] + cysteine [extracellular] + Na+ [extracellular] -> arginine [extracellular] + cysteine [cytosol] + Na+ [cytosol]. HMR_5868, encoded by SLC7A6. PMID 14770309, 14770310.
- arginine [cytosol] + asparagine [extracellular] + Na+ [extracellular] -> arginine [extracellular] + asparagine [cytosol] + Na+ [cytosol]. HMR_5883, encoded by SLC7A6. PMID 14770309, 14770310.
- arginine [cytosol] + homoserine [extracellular] + Na+ [extracellular] -> arginine [extracellular] + homoserine [cytosol] + Na+ [cytosol]. HMR_5898, encoded by SLC7A6. PMID 14770309, 14770310.
- arginine [cytosol] + ornithine [mitochondria] + H+ [inner mitochondria] -> arginine [mitochondria] + H+ [mitochondria] + ornithine [cytosol]. HMR_6308, encoded by SLC25A15. PMID 14598172.
- arginine [mitochondria] + H+ [cytosol] -> arginine [cytosol] + H+ [mitochondria]. HMR_6324, encoded by SLC25A15. PMID 14598172, 8132483.
- arginine [cytosol] + H+ [inner mitochondria] -> arginine [mitochondria] + H+ [mitochondria]. HMR_6323, encoded by SLC25A15. PMID 14598172, 18406340.
- arginine [cytosol] + H+ [mitochondria] <-> arginine [mitochondria] + H+ [cytosol]. Arginine Mitochondrial Transport via Ornithine Carrier (EC 4.3.2.1), encoded by SLC25A15. PMID 14598172.
- alanine [extracellular] + arginine [cytosol] + H+ [extracellular] -> alanine [cytosol] + arginine [extracellular] + H+ [cytosol]. Transport of Alanine by Y+Lat1 Or Y+Lat2 with Symporter of H, encoded by (SLC7A6 and SLC3A2) or (SLC7A7 and SLC3A2). PMID 11546643, 18195088.
- arginine [cytosol] + glutamine [extracellular] + H+ [extracellular] -> arginine [extracellular] + glutamine [cytosol] + H+ [cytosol]. Transport of Glutamine by Y+Lat1 Or Y+Lat2 with Symporter of H, encoded by (SLC7A6 and SLC3A2) or (SLC7A7 and SLC3A2). PMID 11546643, 18195088.
- arginine [cytosol] + H+ [extracellular] + leucine [extracellular] -> arginine [extracellular] + H+ [cytosol] + leucine [cytosol]. Transport of Leucine by Y+Lat1 Or Y+Lat2 with Symporter of H, encoded by (SLC7A6 and SLC3A2) or (SLC7A7 and SLC3A2). PMID 11546643, 18195088.
- arginine [cytosol] + H+ [extracellular] + phenylalanine [extracellular] -> arginine [extracellular] + H+ [cytosol] + phenylalanine [cytosol]. Transport of Phenylalanine by Y+Lat1 Or Y+Lat2 with Symport of H, encoded by (SLC7A6 and SLC3A2) or (SLC7A7 and SLC3A2). PMID 11546643, 18195088.
- citrulline [mitochondria] + ornithine [cytosol] + H+ [inner mitochondria] -> citrulline [cytosol] + H+ [mitochondria] + ornithine [mitochondria]. HMR_6317, encoded by SLC25A15. PMID 14598172.
- citrulline [cytosol] + glycine [extracellular] + Na+ [extracellular] -> citrulline [extracellular] + glycine [cytosol] + Na+ [cytosol]. HMR_5831, encoded by SLC7A6. PMID 14770309, 14770310.
- alanine [extracellular] + citrulline [cytosol] + Na+ [extracellular] -> alanine [cytosol] + citrulline [extracellular] + Na+ [cytosol]. HMR_5836, encoded by SLC7A6. PMID 14770309, 14770310.
- citrulline [cytosol] + glutamine [extracellular] + Na+ [extracellular] -> citrulline [extracellular] + glutamine [cytosol] + Na+ [cytosol]. HMR_5841, encoded by SLC7A6. PMID 14770309, 14770310.
- citrulline [cytosol] + Na+ [extracellular] + phenylalanine [extracellular] -> citrulline [extracellular] + Na+ [cytosol] + phenylalanine [cytosol]. HMR_5861, encoded by SLC7A6. PMID 14770309, 14770310.
- citrulline [cytosol] + cysteine [extracellular] + Na+ [extracellular] -> citrulline [extracellular] + cysteine [cytosol] + Na+ [cytosol]. HMR_5871, encoded by SLC7A6. PMID 14770309, 14770310.
- citrulline [cytosol] + leucine [extracellular] + Na+ [extracellular] -> citrulline [extracellular] + leucine [cytosol] + Na+ [cytosol]. HMR_5876, encoded by SLC7A6. PMID 14770309, 14770310.
- asparagine [extracellular] + citrulline [cytosol] + Na+ [extracellular] -> asparagine [cytosol] + citrulline [extracellular] + Na+ [cytosol]. HMR_5886, encoded by SLC7A6. PMID 14770309, 14770310.
- citrulline [cytosol] + homoserine [extracellular] + Na+ [extracellular] -> citrulline [extracellular] + homoserine [cytosol] + Na+ [cytosol]. HMR_5901, encoded by SLC7A6. PMID 14770309, 14770310.
- citrulline [cytosol] + isoleucine [extracellular] + Na+ [extracellular] -> citrulline [extracellular] + isoleucine [cytosol] + Na+ [cytosol]. HMR_5906, encoded by SLC7A6. PMID 14770309, 14770310.
- citrulline [cytosol] + H+ [cytosol] + ornithine [mitochondria] -> citrulline [mitochondria] + H+ [mitochondria] + ornithine [cytosol]. HMR_6318, encoded by SLC25A15. PMID 14598172.
- citrulline [mitochondria] + H+ [inner mitochondria] -> citrulline [cytosol] + H+ [mitochondria]. HMR_6327, encoded by SLC25A15. PMID 14598172, 8132483.
- citrulline [mitochondria] <-> citrulline [cytosol]. Citrulline Mitochondrial Transport via Proton Antiport (EC 3.2.1.14), encoded by SLC25A15. PMID 14598172.
- homoserine [extracellular] + Na+ [extracellular] -> homoserine [cytosol] + Na+ [cytosol]. HMR_6379, encoded by SLC7A2 or SLC7A1. PMID 12845534, 10823827, 11452978, 15632147.
- H+ [cytosol] + homoserine [extracellular] + Na+ [extracellular] -> H+ [extracellular] + homoserine [cytosol] + Na+ [cytosol]. HMR_6383, encoded by SLC7A2 or SLC7A1. PMID 12845534.
- glutamine [extracellular] + H+ [cytosol] + Na+ [extracellular] -> glutamine [cytosol] + H+ [extracellular] + Na+ [cytosol]. HMR_6380, encoded by SLC38A2 or SLC6A14. PMID 12845534.
- sarcosine [cytosol] <-> sarcosine [extracellular]. HMR_4982, no gene assigned. PMID 11004451, 4684694, 5096515, 7388024.
- sarcosine [cytosol] <-> sarcosine [mitochondria]. HMR_8731, no gene assigned.
- sarcosine [cytosol] <-> sarcosine [peroxisome]. HMR_3850, no gene assigned.
- glycine [extracellular] + H+ [extracellular] -> glycine [cytosol] + H+ [cytosol]. HMR_6371, encoded by SLC36A1 or SLC36A4. PMID 12748860.
- cysteine [extracellular] + Na+ [extracellular] -> cysteine [cytosol] + Na+ [cytosol]. HMR_6377, encoded by SLC6A15 or SLC1A5 or SLC1A4 or SLC6A14. PMID 12845534, 10823827, 11452978, 15632147.
- asparagine [extracellular] + H+ [cytosol] + Na+ [extracellular] -> asparagine [cytosol] + H+ [extracellular] + Na+ [cytosol]. HMR_6382, encoded by SLC38A2 or SLC6A14. PMID 12845534.
- alanine [extracellular] + H+ [extracellular] -> alanine [cytosol] + H+ [cytosol]. HMR_6372, encoded by SLC36A1 or SLC36A4. PMID 12748860.
- alanine [extracellular] + Na+ [extracellular] + trans-4-hydroxy-L-proline [cytosol] -> alanine [cytosol] + Na+ [cytosol] + trans-4-hydroxy-L-proline [extracellular]. Transport of Hydroxy-Proline, encoded by SLC1A4. PMID 14502423, 17475673.
- asparagine [lysosome] -> asparagine [cytosol]. HMR_5049, encoded by SLC36A1. PMID 11452978.
- aspartate [lysosome] -> aspartate [cytosol]. HMR_5050, encoded by SLC36A1.
- cysteine [lysosome] -> cysteine [cytosol]. HMR_5051, encoded by SLC36A1. PMID 911815.
- glutamine [lysosome] -> glutamine [cytosol]. HMR_5052, encoded by SLC36A1. PMID 11311135, 11742806, 15280038, 16785209, 9829974.
- glycine [lysosome] -> glycine [cytosol]. HMR_5053, encoded by SLC36A1. PMID 16171773, 911815.
- histidine [lysosome] -> histidine [cytosol]. HMR_5054, encoded by SLC36A1. PMID 14770310, 11004451, 15465786, 16082501, 17466261, 7718542, 10049700, 10072483, 10391915, 10574970, 11311135, 11389679, 11557028, 11564694, 11742812, 11827462, 12117417, 12824232, 14574404, 7690540, 9751058, 9759917, 12883891, 16288981, 1904693, 4424190, 6432599, 9868191.
- leucine [lysosome] -> leucine [cytosol]. HMR_5055, encoded by SLC36A1. PMID 911815, 12930836, 16288981.
- lysine [lysosome] -> lysine [cytosol]. HMR_5056, encoded by SLC36A1. PMID 17466261, 7718542, 10049700, 10072483, 10391915, 10574970, 11004451, 11311135, 11389679, 11557028, 11564694, 11742812, 11827462, 12117417, 12824232, 14574404, 14770310, 7690540, 9751058, 9759917, 12883891, 16288981, 1904693, 4424190, 6432599, 9868191, 15465786, 16082501.
- methionine [lysosome] -> methionine [cytosol]. HMR_5057, encoded by SLC36A1. PMID 12930836, 16288981, 911815, 10049700, 10574970, 11389679, 11557028, 11564694, 12824232, 14574404.
- phenylalanine [lysosome] -> phenylalanine [cytosol]. HMR_5058, encoded by SLC36A1. PMID 10049700, 10574970, 11389679, 11557028, 11564694, 12824232, 14574404.
- proline [lysosome] -> proline [cytosol]. HMR_5059, encoded by SLC36A1. PMID 11004451, 911815.
- serine [lysosome] -> serine [cytosol]. HMR_5060, encoded by SLC36A1. PMID 11004451, 911815.
- tryptophan [lysosome] -> tryptophan [cytosol]. HMR_5061, encoded by SLC36A1.
- tyrosine [lysosome] -> tyrosine [cytosol]. HMR_5062, encoded by OCA2 or SLC36A1. PMID 12930836, 16288981, 911815, 10049700, 10574970, 11389679, 11557028, 11564694, 12824232, 14574404.

Subsystem: Transport reactions